M_xanthus_model_V5_3 (BondonMickael/M_xanthus-E_coli-Predation), a genome-scale metabolic model of an organism or community that the file does not name: subsystems with one or two reactions
The model file names no subsystems; reactions are grouped by the subsystem or pathway that their identifiers have in BiGG, VMH, KEGG or MetaCyc, so a group may be only a fragment of its pathway.

1. Isochorismate pyruvate-hydrolase, EC 3.3.2.1
   H2O + Isochorismate -> 2,3-Dihydroxy-2,3-dihydrobenzoate + Pyruvate  (cytosol)
   Genes: MXAN_3644 or MXAN_3644
2. 2,3-dihydro-2,3-dihydroxybenzoate:NAD+ oxidoreductase, EC 1.3.1.28
   2,3-Dihydroxy-2,3-dihydrobenzoate + NAD <-> 2,3-Dihydroxybenzoate + H+ + NADH  (cytosol)
   Genes: MXAN_3647
Subsystem: Biosynthesis of siderophore group nonribosomal peptides

1. FACOAL160(ISO), EC 6.2.1.3
   ATP + CoA + fa6 + H+ <-> AMP + fa6coa + PPi  (cytosol)
   Genes: MXAN_6374 and MXAN_3518 and MXAN_2536 and MXAN_1573 and MXAN_0225 and MXAN_7148 and MXAN_1528 and MXAN_0216 and MXAN_2959
2. acyl-CoA dehydrogenase (hexadecanoyl-CoA)
   H+ + (2E)-Hexadecenoyl-CoA + NADH -> NAD + Palmitoyl-CoA  (cytosol)
   Genes: MXAN_3795 and MXAN_5921 and MXAN_3797
Subsystem: Lipids

1. L-allo-threonine dehydrogenase
   NADP + L-Allothreonine <-> L-2-Amino-acetoacetate + H+ + NADPH  (cytosol)
   Genes: MXAN_6869
Subsystem: Threonine and Lysine Metabolism

1. D-arabinose-5-phosphate aldose-ketose-isomerase [c], EC 5.3.1.13
   D-Arabinose5-phosphate <-> D-Ribulose5-phosphate  (cytosol)
   Genes: MXAN_5923
Subsystem: superpathway of (Kdo)2-lipid A biosynthesis

1. diphosphate phosphohydrolase [c], EC 3.6.1.1
   H2O + PPi -> H+ + 2 Phosphate  (cytosol)
   Genes: MXAN_0862 and MXAN_2473 and MXAN_5577
Subsystem: (aminomethyl)phosphonate degradation

1. 2-Methyl-3-oxopropanoate:NAD+ oxidoreductase (CoA-propanoylating), EC 1.2.1.27
   3-Oxo-2-methylpropanoate + CoA + NAD <-> CO2 + NADH + Propionyl-CoA  (cytosol)
   Genes: MXAN_0121
Subsystem: Valine, leucine, and isoleucine metabolism

1. L-Serine hydro-lyase (adding homocysteine), EC 4.2.1.22
   Homocysteine + L-Serine -> Cystathionine + H2O  (cytosol)
   Genes: MXAN_2041 and MXAN_4171
2. L-methionine:thioredoxin-disulfide S-oxidoreductase [L-methionine (R)-S-oxide-forming] [c], EC 1.8.4.14
   H2O + L-Methionine + trdox <-> L-Methionine (R)-S-oxide + trdrd  (cytosol)
   Genes: MXAN_3336
Subsystem: Methionine Metabolism

1. copper transport out via proton antiport
   Cu2+ [cytosol] + H+ [extracellular space] -> Cu2+ [extracellular space] + H+ [cytosol]
   Genes: MXAN_0988
Subsystem: Transport, Outer Membrane

1. H2Ot5
   H2O [extracellular space] <-> H2O [cytosol]
   Genes: MXAN_5956 and MXAN_5069
Subsystem: Transport, Nuclear

1. dihydroorotic acid (menaquinone-8), EC 1.3.3.1
   S-Dihydroorotate + Menaquinone 8 -> Menaquinol 8 + Orotate  (cytosol)
   Genes: MXAN_3028
2. guanylate kinase (GMP:dATP)
   dATP + GMP + H+ <-> dADP + GDP  (cytosol)
   Genes: MXAN_4705
Subsystem: Purine and Pyrimidine Biosynthesis

1. lauroyl-CoA hydrolase [c], EC 3.1.2.2
   Lauroyl-CoA + H2O <-> CoA + ddca + H+  (cytosol)
   Genes: MXAN_3828
Subsystem: sporopollenin precursors biosynthesis

1. ATP:L-selenomethione S-adenosyltransferase [c], EC 2.5.1.6
   ATP + H2O + Selenomethionine -> Phosphate + PPi + Se-Adenosylselenomethionine  (cytosol)
   Genes: MXAN_6517
Subsystem: Selenoamino acid metabolism

1. UDP-N-acetyl-D-mannosamine:N-acetyl-beta-D-glucosaminyldiphosphoundecaprenol beta-1,4-N-acetylmannosaminyltransferase [c], EC 2.4.1.187
   UDP-N-acetyl-D-mannosamine + Undecaprenyl diphospho N-acetyl-glucosamine <-> N-Acetyl-beta-D-mannosaminyl-1,4-N-acetyl-D- glucosaminyldiphosphoundecaprenol + H+ + UDP  (cytosol)
   Genes: MXAN_7451
Subsystem: poly(ribitol phosphate) wall teichoic acid biosynthesis I (B. subtilis)

1. (5-Glutamyl)-peptide:amino-acid 5-glutamyltransferase, EC 2.3.2.2
   L-3-Cyanoalanine + L-Glutamate <-> gamma-Glutamyl-beta-cyanoalanine + H2O  (cytosol)
   Genes: MXAN_1383
Subsystem: Cyanoamino acid metabolism

1. Estrone 3-sulfate sulfohydrolase, EC 3.1.6.1, 3.1.6.2
   Estrone 3-sulfate + H2O <-> Estrone + H+ + Sulfate  (cytosol)
   Genes: MXAN_1185 and MXAN_6507 and MXAN_4521 and MXAN_3428
Subsystem: Steroid hormone biosynthesis

1. L-Aspartate-4-semialdehyde hydro-lyase (adding pyruvate and cyclizing) [c], EC 4.2.1.52
   L-Aspartate4-semialdehyde + Pyruvate -> Dihydrodipicolinate + 2 H2O + H+  (cytosol)
   Genes: MXAN_5928
Subsystem: L-lysine biosynthesis I

1. trans-hexaprenyltranstransferase, EC 2.5.1.-, 2.5.1.30
   all-trans-Hexaprenyl diphosphate + Isopentenyldiphosphate -> H+ + all-trans-Heptaprenyl diphosphate + PPi  (cytosol)
   Genes: MXAN_3678
Subsystem: Teichoic acid biosynthesis

1. acyl-CoA:sn-glycerol-3-phosphate 1-O-acyltransferase [c], EC 2.3.1.15
   Glycerol-3-phosphate + strcoa <-> 1-octadecanoyl-sn-glycerol 3-phosphate + CoA  (cytosol)
   Genes: MXAN_3288
Subsystem: superpathway of phospholipid biosynthesis I (bacteria)

1. Sedoheptulose 1,7-bisphosphate D-glyceraldehyde-3-phosphate-lyase, EC 4.1.2.13, 4.1.2.-
   Sedoheptulose 1,7-bisphosphate <-> Glycerone-phosphate + D-Erythrose4-phosphate  (cytosol)
   Genes: MXAN_3743
2. D-Fructose 6-phosphate:D-glyceraldehyde-3-phosphate glycolaldehyde transferase [c], EC 2.2.1.1
   D-fructose-6-phosphate + Glyceraldehyde3-phosphate <-> D-Erythrose4-phosphate + D-Xylulose5-phosphate  (cytosol)
   Genes: MXAN_7358
Subsystem: Carbon fixation in photosynthetic organisms

1. Undecaprenyl-diphospho-N-acetylmuramoyl-(N-acetylglucosamine)-, EC 6.3.1.2
   ATP + NH3 + Undecaprenyl-diphospho-N-acetylmuramoyl-(N-acetylglucosamine)-L-alanyl-D-glutamyl-L-lysyl-D-alanyl-D-alanine -> ADP + H+ + Phosphate + Undecaprenyl-diphospho-N-acetylmuramoyl-(N-acetylglucosamine)-L-alanyl-D-glutaminyl-L-lysyl-D-alanyl-D-alanine  (cytosol)
   Genes: MXAN_0912
Subsystem: Peptidoglycan Metabolism

1. murein D,D-carboxypeptidase (murein5p4p) (periplasm), EC 3.4.16.4
   H2O + two linked disacharide pentapeptide and tetrapeptide murein units (uncrosslinked, middle of chain) <-> D-Alanine + two linked disacharide tetrapeptide murein units (uncrosslinked, middle of chain)  (cytosol)
   Genes: MXAN_1070 and MXAN_3130
2. murein D,D-carboxypeptidase (murein5px4p) (periplasm), EC 3.4.16.4
   H2O + two disacharide linked murein units, pentapeptide crosslinked tetrapeptide (A2pm->D-ala) (middle of chain) <-> D-Alanine + two disacharide linked murein units, tetrapeptide corsslinked tetrapeptide (A2pm->D-ala) (middle of chain)  (cytosol)
   Genes: MXAN_1070 and MXAN_3130
Subsystem: Murein Biosynthesis

1. Superoxide:superoxide oxidoreductase, EC 1.15.1.1
   H2O2 + O2 -> 2 H+ + 2 O2-  (cytosol)
   Genes: MXAN_4826 or MXAN_5862 or MXAN_5862
Subsystem: superoxide radicals degradation

1. Choline sulfate sulfohydrolase, EC 3.1.6.6
   Choline sulfate + H2O -> Choline + H+ + Sulfate  (cytosol)
   Genes: MXAN_2731
Subsystem: choline-O-sulfate degradation

1. Butanoyl-CoA:acetate CoA-transferase, EC 2.8.3.8
   Acetate + Butyryl-CoA <-> Acetyl-CoA + Butyrate  (cytosol)
   Genes: MXAN_3790
2. Acetoacetate:CoA ligase (AMP-forming), EC 6.2.1.16
   Acetoacetate + ATP + CoA <-> Acetoacetyl-CoA + AMP + PPi  (cytosol)
   Genes: MXAN_6374 and MXAN_3518 and MXAN_2536 and MXAN_1573 and MXAN_0225 and MXAN_7148 and MXAN_1528 and MXAN_0216 and MXAN_2959
Subsystem: Butanoate metabolism

1. fumarate reductase, EC 1.3.99.1
   Fumarate + Menaquinol 8 <-> Menaquinone 8 + Succinate  (cytosol)
   Genes: (MXAN_1072 and MXAN_5224 and MXAN_5222 and MXAN_3539 and MXAN_3540) or MXAN_5224
2. fumarate reductase, EC 1.3.99.1
   2-Demethylmenaquinol 8 + Fumarate <-> 2-Demethylmenaquinone 8 + Succinate  (cytosol)
   Genes: (MXAN_1072 and MXAN_5224 and MXAN_5222 and MXAN_3539 and MXAN_3540) or MXAN_5224
Subsystem: Citric Acid Cycle

1. polyphosphate kinase, EC 2.7.4.1
   ATP + Phosphate <-> ADP + PPi  (cytosol)
   Genes: MXAN_0056
2. polyphosphate kinase [c], EC 2.7.4.1
   ATP + H+ + PPi <-> ADP + Triphosphate  (cytosol)
   Genes: MXAN_0056
Subsystem: Respiration

1. NADH dehydrogenase (ubiquinone-8 & 3.5 protons), EC 1.6.5.3
   4.5 H+ [cytosol] + NADH [cytosol] + Ubiquinone-8 [cytosol] -> 3.5 H+ [extracellular space] + NAD [cytosol] + Ubiquinol-8 [cytosol]
   Genes: MXAN_2730 and MXAN_1082 and MXAN_1081 and MXAN_1084 and MXAN_1080 and MXAN_2733 and MXAN_2726 and MXAN_1085 and MXAN_2727 and MXAN_2734 and MXAN_1083 and MXAN_2729 and MXAN_2728 and MXAN_1086
Subsystem: Oxidoreduction of electron transfer metabolites

1. Farnesyl diphosphate:Isopentenyl diphosphate farnesyl cistransferase [c], EC 2.5.1.-
   Farnesyldiphosphate + Isopentenyldiphosphate -> H+ + PPi + trans,trans,cis-Geranylgeranyl diphosphate  (cytosol)
   Genes: MXAN_2555
Subsystem: rubber biosynthesis

1. heptosyltransferase II (LPS core synthesis), EC 2.-.-.-
   ADP-L-glycero-D-manno-heptose + heptosyl-kdo2-lipidA <-> ADP + H+ + heptosyl-heptosyl-kdo2-lipidA  (cytosol)
   Genes: MXAN_4707 or MXAN_4707
Subsystem: Lipid A-core biosynthesis (E. coli K-12)

1. Phosphoenolpyruvate:glycerone phosphotransferase, EC 2.7.1.121
   Glycerone + Phosphoenolpyruvate <-> Glycerone-phosphate + Pyruvate  (cytosol)
   Genes: MXAN_6531
Subsystem: glycerol degradation V

1. S-(hydroxymethyl)glutathione:NADP+ oxidoreductase, EC 1.1.1.284
   S-(Hydroxymethyl)glutathione + NADP <-> S-Formylglutathione + H+ + NADPH  (cytosol)
   Genes: MXAN_7094
Subsystem: formaldehyde oxidation II (glutathione-dependent)

1. rxn11040, EC 1.1.1.44, 1.1.1.343
   6-Phospho-D-gluconate + NAD -> CO2 + NADH + D-Ribulose5-phosphate  (cytosol)
   Genes: MXAN_0951
Subsystem: heterolactic fermentation

1. 3-hydroxy-3-(4-methylpent-3-en-1-yl)glutaryl-CoA acetate-lyase (7-methyl-3-oxooct-6-enoyl-CoA-forming) [c], EC 4.1.3.26, 4.1.3.4
   3-Hydroxy-3-(4-methylpent-3-en-1-yl)glutaryl-CoA <-> 7-Methyl-3-oxo-6-octenoyl-CoA + Acetate  (cytosol)
   Genes: MXAN_3753
2. Geranoyl-CoA:carbon-dioxide ligase (ADP-forming), EC 6.4.1.5
   Geranoyl-CoA + ATP + H2CO3 -> Isohexenyl-glutaconyl-CoA + ADP + H+ + Phosphate  (cytosol)
   Genes: MXAN_0615
Subsystem: Geraniol degradation

1. S-adenosyl-L-methionine:uroporphyrinogen-III C-methyltransferase, EC 2.1.1.107
   S-Adenosyl-L-methionine + UroporphyrinogenIII <-> Precorrin 1 + S-Adenosyl-homocysteine + H+  (cytosol)
   Genes: MXAN_2338
2. S-adenosyl-L-methionine:precorrin-1 C-methyltransferase, EC 2.1.1.107
   Precorrin 1 + S-Adenosyl-L-methionine <-> S-Adenosyl-homocysteine + Precorrin 2  (cytosol)
   Genes: MXAN_2338
Subsystem: adenosylcobalamin biosynthesis II (aerobic)

1. alanine racemase [c], EC 5.1.1.1
   L-Alanine <-> D-Alanine  (cytosol)
   Genes: MXAN_7160
2. D-AlanineD-Alanine ligase (ADP-forming), EC 6.3.2.4
   2 D-Alanine + ATP <-> ADP + Ala-Ala + H+ + Phosphate  (cytosol)
   Genes: MXAN_5601 and MXAN_5741
Subsystem: D-Alanine metabolism

1. D-lactate dehydrogenase, EC 1.1.-.-, 1.1.5.-, 1.1.2.4
   D-Lactate + Ubiquinone-8 -> Pyruvate + Ubiquinol-8  (cytosol)
   Genes: MXAN_7165
Subsystem: superpathway of methylglyoxal degradation

1. Inorganic phosphate transporter [c], EC 2.A.20.-.-
   H+ [cytosol] + Phosphate [cytosol] -> H+ [extracellular space] + Phosphate [extracellular space]
   Genes: MXAN_2280
2. GLUt2
   L-Glutamate [extracellular space] + H+ [extracellular space] <-> L-Glutamate [cytosol] + H+ [cytosol]
   Genes: MXAN_2403
Subsystem: Transport, Mitochondrial

1. dihydronicotinamide adenine dinucleotide-coenzyme Q reductase [c], EC 1.6.5.9, 1.6.5.2, 1.6.5.3
   H+ + NADH + Ubiquinone-8 -> NAD + Ubiquinol-8  (cytosol)
   Genes: (MXAN_1442 and MXAN_0385) or MXAN_4429 or MXAN_0845 or MXAN_3170
2. fumarate reductase complex (i.e. FRD, involved in anaerobic respiration, repressed in aerobic respiration) [c], EC 1.3.99.1, 1.3.5.1
   Ubiquinone-8 + Succinate <-> Fumarate + Ubiquinol-8  (cytosol)
   Genes: (MXAN_5225 and MXAN_1072 and MXAN_5224 and MXAN_5222 and MXAN_3539 and MXAN_3540) or (MXAN_5222 and MXAN_5224)
Subsystem: aerobic respiration I (cytochrome c)

1. D-Ala-D-Ala dipeptidase, EC 3.4.17.14, 3.4.13.22
   Ala-Ala + H2O -> 2 D-Alanine  (cytosol)
   Genes: MXAN_6416
Subsystem: vancomycin resistance I

1. Stearoyl-CoA hydrolase [c], EC 3.1.2.2
   H2O + strcoa <-> CoA + H+ + ocdca  (cytosol)
   Genes: MXAN_3828
Subsystem: Biosynthesis of unsaturated fatty acids

1. geranylgeranyl-diphosphate:isopentenyl-diphosphate transtransferase [c], EC 2.5.1.81
   Geranylgeranyl diphosphate + Isopentenyldiphosphate -> H+ + pendp + PPi  (cytosol)
   Genes: MXAN_3678
Subsystem: ophiobolin F biosynthesis

1. UDP-N-acetyl-D-glucosamine:undecaprenyl-phosphate N-acetyl-D-glucosamine phosphotransferase [c], EC 2.7.8.33
   UDP-N-acetylglucosamine + Undecaprenylphosphate <-> UMP + Undecaprenyl diphospho N-acetyl-glucosamine  (cytosol)
   Genes: MXAN_2319 or MXAN_1043
Subsystem: enterobacterial common antigen biosynthesis

1. trans-2-hexenoyl-CoA  reductase (NAD+) [c], EC 1.3.1.44
   H+ + (2E)-Hexenoyl-CoA + NADH -> Hexanoyl-CoA + NAD  (cytosol)
   Genes: MXAN_3795 and MXAN_5921 and MXAN_3797
Subsystem: pyruvate fermentation to hexanol (engineered)

1. acyl-coenzyme A ligase [c], EC 6.2.1.3
   ATP + CoA + ocdca -> AMP + PPi + strcoa  (cytosol)
   Genes: MXAN_6374 and MXAN_3518 and MXAN_2536 and MXAN_1573 and MXAN_0225 and MXAN_7148 and MXAN_1528 and MXAN_0216 and MXAN_2959
2. acyl-coenzyme A ligase [c], EC 6.2.1.3
   ATP + CoA + Myristic acid <-> AMP + PPi + Myristoyl-CoA  (cytosol)
   Genes: MXAN_6374 and MXAN_3518 and MXAN_2536 and MXAN_1573 and MXAN_0225 and MXAN_7148 and MXAN_1528 and MXAN_0216 and MXAN_2959
Subsystem: long-chain fatty acid activation

1. O-Succinyl-L-homoserine succinate-lyase (adding cysteine), EC 2.5.1.48
   Cystathionine + H+ + Succinate <-> L-Cysteine + O-Succinyl-L-homoserine  (cytosol)
   Genes: MXAN_0970
Subsystem: Methionine and cysteine metabolism

1. Succinate:(acceptor) oxidoreductase, EC 1.3.99.1
   FAD + H+ + Succinate <-> FADH2 + Fumarate  (cytosol)
   Genes: (MXAN_1072 and MXAN_5224 and MXAN_5222 and MXAN_3539 and MXAN_3540) or MXAN_5224
Subsystem: Carbon fixation pathways in prokaryotes

1. (R,R)-tartrate carboxy-lyase (D-glycerate-forming) [c], EC 4.1.1.73
   H+ + Tartrate -> CO2 + Glycerate  (cytosol)
   Genes: MXAN_0925
Subsystem: Carbohydrates and related molecules

1. UDPglucose:D-glucose-6-phosphate 1-alpha-D-glucosyltransferase, EC 2.4.1.15
   D-glucose-6-phosphate + UDP-glucose <-> H+ + Trehalose 6-phosphate + UDP  (cytosol)
   Genes: MXAN_1192
Subsystem: trehalose biosynthesis I

1. adenylate kinase (Inorganic triphosphate)
   AMP + Triphosphate <-> ADP + H+ + PPi  (cytosol)
   Genes: MXAN_3320
Subsystem: Nucleotide Metabolism

1. arsenite transporter via uniport
   Arsenite [cytosol] <-> Arsenite [extracellular space]
   Genes: MXAN_3834
Subsystem: arsenic detoxification (mammals)

1. 4-Nitrophenyl phosphate phosphohydrolase, EC 3.1.3.2, 3.1.3.1, 3.1.3.41
   4-Nitrophenyl phosphate + H2O -> PNP + Phosphate  (cytosol)
   Genes: MXAN_4457 and MXAN_1389
Subsystem: Aminobenzoate degradation

1. (S)-dihydroorotate:quinone oxidoreductase [c], EC 1.3.3.1, 1.3.5.2
   S-Dihydroorotate + Ubiquinone-8 -> Orotate + Ubiquinol-8  (cytosol)
   Genes: MXAN_3028
Subsystem: superpathway of histidine, purine, and pyrimidine biosynthesis

1. acyl-[acyl-carrier-protein] synthetase  (n-C10:0), EC 6.2.1.20
   ACP + ATP + Decanoate <-> AMP + Decanoyl-ACP + PPi  (cytosol)
   Genes: MXAN_3949 and MXAN_3894 and MXAN_6392 and MXAN_4769 and MXAN_6637
Subsystem: 9-decynoate biosynthesis

1. hydrogen peroxide reductase (thioredoxin), EC 1.11.1.-
   H2O2 + trdrd -> 2 H2O + trdox  (cytosol)
   Genes: MXAN_6624
Subsystem: Cofactor and Prosthetic Group Metabolism

1. L-alanyl-gamma-glutamate epimerase, EC 5.1.1.-, 5.1.1.20
   L-alanine-D-glutamate <-> L-alanine-L-glutamate  (cytosol)
   Genes: MXAN_0313
Subsystem: muropeptide degradation

1. ATP:Sedoheptulose 7-phosphate 1-phosphotransferase, EC 2.7.1.11
   ATP + Sedoheptulose7-phosphate -> ADP + H+ + Sedoheptulose 1,7-bisphosphate  (cytosol)
   Genes: MXAN_4016 and MXAN_2372
Subsystem: sedoheptulose bisphosphate bypass

1. S-adenosyl-L-methionine:(E)-prop-1-ene-1,2,3-tricarboxylate 2'-O-methyltransferase [c], EC 2.1.1.144
   trans-Aconitate + S-Adenosyl-L-methionine <-> (E)-3-(Methoxycarbonyl)pent-2-enedioate + S-Adenosyl-homocysteine  (cytosol)
   Genes: MXAN_6659
Subsystem: Alternate Carbon

1. D-glucose-6-phosphate:NADP+ 1-oxidoreductase [c], EC 1.1.1.363, 1.1.1.49
   D-glucose-6-phosphate + NADP -> 6-phospho-D-glucono-1-5-lactone + H+ + NADPH  (cytosol)
   Genes: MXAN_0953
Subsystem: pentose phosphate pathway (oxidative branch) I

1. fatty-acid--CoA ligase (octadecenoate)
   ATP + CoA + H+ + octadecenoate -> AMP + Octadecenoyl-CoA + PPi  (cytosol)
   Genes: MXAN_6374 and MXAN_3518 and MXAN_2536 and MXAN_1573 and MXAN_0225 and MXAN_7148 and MXAN_1528 and MXAN_0216 and MXAN_2959
Subsystem: Fatty acid activation

1. L-2-amino-3-oxobutanoate decarboxylation (spontaneous)
   L-2-Amino-acetoacetate + H+ -> Aminoacetone + CO2  (cytosol)
   Genes: MXAN_6869
Subsystem: aminopropanol phosphate biosynthesis II

1. Nucleoside triphosphate pyrophosphorylase (dttp), EC 3.6.1.-
   TTP + H2O <-> dTMP + 2 H+ + PPi  (cytosol)
   Genes: MXAN_4741
2. ATP aminohydrolase, EC 3.5.4.18
   ATP + H2O + 2 H+ -> ITP + NH3  (cytosol)
Subsystem: Nucleotide Salvage Pathway

1. Ferrocytochrome-c:hydrogen-peroxide oxidoreductase, EC 1.11.1.5
   2 Cytochrome c2+ + H2O2 + 2 H+ <-> 2 Cytochrome c3+ + 2 H2O  (cytosol)
   Genes: MXAN_5801 and MXAN_5562
Subsystem: ROS Detoxification

1. Palmitoyl-CoA:L-serine C-palmitoyltransferase (decarboxylating), EC 2.3.1.50
   H+ + Palmitoyl-CoA + L-Serine <-> 3-Dehydrosphinganine + CO2 + CoA  (cytosol)
   Genes: MXAN_3748
Subsystem: Sphingolipid metabolism

1. thiazole synthase, EC 2.8.1.10
   Thiocarboxyadenylated-ThiS-Proteins + 1-deoxy-D-xylulose5-phosphate + Iminoglycine -> 2-[(2R,5Z)-2-Carboxy-4-methylthiazol-5(2H)-ylidene]ethyl phosphate + Thi-S + 2 H2O + H+  (cytosol)
   Genes: MXAN_3268 or MXAN_3268
2. ATP:[ThiS] adenylyltransferase, EC 2.7.7.73
   Thi-S + ATP + H+ -> Adenylated-ThiS-Proteins + PPi  (cytosol)
   Genes: MXAN_1499
Subsystem: thiazole biosynthesis II (aerobic bacteria)

1. molybdenum cofactor cytidylyltransferase [c], EC 2.7.7.76
   Molybdoenzyme molybdenum cofactor + CTP + H+ <-> Mast cell degranulating peptide + PPi  (cytosol)
   Genes: MXAN_6110
Subsystem: cytidylyl molybdenum cofactor biosynthesis

1. pyruvate:NAD+ 2-oxidoreductase (CoA-acetylating), EC 2.3.1.12, 1.2.4.1, 1.2.1.-, 1.8.1.4
   CoA + NAD + Pyruvate -> Acetyl-CoA + CO2 + NADH  (cytosol)
   Genes: MXAN_4219 and MXAN_2668 and MXAN_2667 and MXAN_1924 and MXAN_2666
Subsystem: pyruvate fermentation to acetate and lactate I

1. S-methyl-5'-thioadenosine amidohydrolase [c], EC 3.5.4.31
   5-Methylthioadenosine + H2O + H+ <-> 5'-S-Methyl-5'-thioinosine + NH3  (cytosol)
   Genes: MXAN_5705 or MXAN_5705
Subsystem: S-methyl-5'-thioadenosine degradation III

1. F(1)-ATPase [c], EC 3.6.3.14, 7.1.2.2
   ADP [cytosol] + 4 H+ [extracellular space] + Phosphate [cytosol] <-> ATP [cytosol] + H2O [cytosol] + 3 H+ [cytosol]
   Genes: MXAN_0403 and MXAN_0402 and MXAN_7028 and MXAN_0401 and MXAN_7026 and MXAN_6925 and MXAN_0404 and MXAN_6921 and MXAN_6923
Subsystem: ATP biosynthesis

1. thiamin phosphate synthase, EC 2.5.1.3
   2-[(2R,5Z)-2-Carboxy-4-methylthiazol-5(2H)-ylidene]ethyl phosphate + 4-Amino-2-methyl-5-diphosphomethylpyrimidine + H+ -> CO2 + PPi + Thiamine phosphate  (cytosol)
   Genes: MXAN_5087
Subsystem: thiamine diphosphate biosynthesis I (E. coli)

1. [c]
   Molybdoenzyme molybdenum cofactor + Molybdopterin + H+ <-> bis(molybdenum cofactor) + H2O  (cytosol)
   Genes: MXAN_7412
2. [c], EC 2.7.7.77
   bis(molybdenum cofactor) + 2 GTP <-> Mo(Dtpp-mGDP)2 + 2 PPi  (cytosol)
   Genes: MXAN_7412
Subsystem: bis(guanylyl molybdenum cofactor) biosynthesis

1. L-lysine:8-amino-7-oxononanoate aminotransferase, EC 2.6.1.105
   8-Amino-7-oxononanoate + L-Lysine <-> Allysine + 7-8-Diaminononanoate  (cytosol)
   Genes: MXAN_0318
Subsystem: biotin biosynthesis II

1. MobA [c], EC 2.7.7.77
   Molybdoenzyme molybdenum cofactor + GTP <-> MGD + PPi  (cytosol)
   Genes: MXAN_7412
Subsystem: guanylyl molybdenum cofactor biosynthesis

1. adenylyl-sulfate reductase (thioredoxin) [c], EC 1.8.4.10
   Red-Thioredoxin + APS + H+ -> Ox-Thioredoxin + AMP + Sulfite  (cytosol)
   Genes: MXAN_2340
Subsystem: assimilatory sulfate reduction III

1. octanoyl:GcvH transferase, EC 2.3.1.181
   Gcv-H + Octanoyl-ACP <-> ACP + Octanoylated-Gcv-H + H+  (cytosol)
   Genes: MXAN_4215
Subsystem: lipoate biosynthesis and incorporation III (Bacillus)

1. RXN-3443, EC 1.2.1.3
   Glyceraldehyde3-phosphate + H2O + NAD -> 3-Phosphoglycerate + 2 H+ + NADH  (cytosol)
   Genes: MXAN_0625 and MXAN_6986 and MXAN_2841 and MXAN_7391 and MXAN_5040 and MXAN_0626 and MXAN_2844
Subsystem: Entner-Doudoroff pathway III (semi-phosphorylative)

1. NADPH-thioredoxin reductase [c], EC 1.8.1.9
   Red-Thioredoxin + H+ + NADP -> Ox-Thioredoxin + NADPH  (cytosol)
   Genes: MXAN_0444 and MXAN_7357 and MXAN_1954
Subsystem: thioredoxin pathway

1. maltodextrin phosphorylase [c], EC 2.4.1.1
   Maltotetraose + Phosphate <-> Glucose-1-phosphate + Amylotriose  (cytosol)
   Genes: MXAN_5831
Subsystem: glycogen degradation I

1. O2 transport via diffusion
   O2 [extracellular space] -> O2 [cytosol]
Subsystem: Transport, Endoplasmic Reticular

1. Glycine oxidase
   Glyoxalate + NH3 -> H2O + Iminoglycine  (cytosol)
Subsystem: Cofactor biosynthesis: Thiamine (B1)

1. Fe2+:NAD+ oxidoreductase, EC 1.16.1.7
   2 fe3 + NADH -> 2 Fe2+ + H+ + NAD  (cytosol)
Subsystem: iron reduction and absorption

1. 4-hydroxybenzaldehyde:NAD+ oxidoreductase, EC 1.2.1.64, 1.2.1.28
   p-Hydroxybenzaldehyde + H2O + NAD -> 4-Hydroxybenzoate + 2 H+ + NADH  (cytosol)
Subsystem: Toluene degradation

1. 4-hydroxy-benzyl-alcohol dehydrogenase
   4-Hydroxy-benzylalcohol + NAD -> p-Hydroxybenzaldehyde + H+ + NADH  (cytosol)
Subsystem: Cofactor and Prosthetic Group Biosynthesis, Thiamine Metabolism

1. [3-methyl-2-oxobutanoate:NAD+ oxidoreductase (CoA-mehtylpropanoylating)], EC 1.2.1.25
   NAD + CoA + 3-Methyl-2-oxobutanoate <-> NADH + CO2 + Isobutyryl-CoA  (cytosol)
   Genes: MXAN_4219 and MXAN_4564 and MAXN_4565
Subsystem: L-valine degradation I

1. Hexadecanoate transport via facilitated irreversible diffusion (extracellular to periplasm)
   Palmitate [extracellular space] <-> Palmitate [cytosol]
   Genes: MXAN_7040
Subsystem: Transport, Peroxisomal